One subsystem of 2702.492 (emmamglass/bacterialvaginosis_interactions), a genome-scale metabolic model of Gardnerella vaginalis: 10 reactions and 6 genes.
The model file names no subsystems; reactions are grouped by the subsystem or pathway that their identifiers have in BiGG, VMH, KEGG or MetaCyc, so a group may be only a fragment of its pathway.
The model names genes by KEGG entries, such as gva:HMPREF0424_1194. These are probably homologs, not this organism's own genes.

reaction | equation | compartment | EC | gene rule | PMID
CoA:apo-[acyl-carrier-protein] pantetheinephosphotransferase | apo-ACP + CoA ⇌ ACP + Adenosine 3-5-bisphosphate | cytosol | 2.7.8.-, 2.7.8.7 | gva:HMPREF0424_1194 | -
ATP:pantothenate 4'-phosphotransferase | Pantetheine + ATP ⇌ Phosphopantetheine + ADP + H+ | cytosol | 2.7.1.33, 2.7.1.34 | gva:HMPREF0424_1063 | -
Pantetheine-Phosphate Adenylyltransferase | Phosphopantetheine + ATP → Dephospho-CoA + PPi | cytosol | 2.7.7.3 | gva:HMPREF0424_0332 | -
Dephospho-Coa Kinase | ATP + Dephospho-CoA → ADP + CoA + H+ | cytosol | 2.7.1.24 | gva:HMPREF0424_0605 | -
ATP:pantothenate 4'-phosphotransferase | N-Pantothenoylcysteine + ATP ⇌ (R)-4'-Phosphopantothenoyl-L-cysteine + ADP + H+ | cytosol | 2.7.1.33 | gva:HMPREF0424_1063 | -
Acetolactate Synthase | 2 Pyruvate + H+ → ALCTT + CO2 | cytosol | 2.2.1.6 | gva:HMPREF0424_1043 | -
(R)-pantetheine amidohydrolase | H2O + Pantetheine ⇌ PAN + Cysteamine | cytosol | 3.5.1.92 | - | -
ATP:pantothenate 4'-phosphotransferase | PAN + ATP ⇌ 4-phosphopantothenate + ADP + H+ | cytosol | 2.7.1.33 | gva:HMPREF0424_1063 | -
Pantothenate amidohydrolase | H2O + PAN ⇌ beta-Alanine + Pantoate | cytosol | 3.5.1.22 | - | -
(R)-Pantoate:NADP+ 2-oxidoreductase | Pantoate + NADP ⇌ 2-Dehydropantoate + NADPH + H+ | cytosol | 1.1.1.169 | gva:HMPREF0424_1333 | -

Genes: gva:HMPREF0424_0332, gva:HMPREF0424_1333, gva:HMPREF0424_1194, gva:HMPREF0424_1063, gva:HMPREF0424_0605, gva:HMPREF0424_1043

Subsystem: Pantothenate and CoA biosynthesis